blankName (saracardoso/Metabolic_Models): Arginine and proline metabolism
Organism: Homo sapiens
65 reactions and 53 genes.

- citrulline + H+ + Pi → carbamoyl-phosphate + ornithine in the mitochondria. MAR03809 (EC 2.1.3.3), encoded by OTC. PMID 12788037, 893420. Closed in the default model.
- AKG + ornithine ⇌ glutamate + L-glutamate 5-semialdehyde in the mitochondria. MAR03807 (EC 2.6.1.13), encoded by OAT. PMID 11465067, 3816496, 6819292.
- glutamate + 2 H+ + NADH ⇌ H2O + L-glutamate 5-semialdehyde + NAD+ in the mitochondria. MAR03806 (EC 1.5.1.12), encoded by ALDH4A1. PMID 1286669, 2211729.
- 1-pyrroline-5-carboxylate + H+ + H2O ⇌ L-glutamate 5-semialdehyde in the mitochondria. MAR03820 (EC 1.5.1.12), encoded by ALDH4A1. PMID 1286669, 2211729, 8621661.
- ATP + glutamate → ADP + glutamyl-5-phosphate in the mitochondria. MAR03895 (EC 2.7.2.11), encoded by ALDH18A1. PMID 10736367, 8761662. Closed in the default model.
- glutamyl-5-phosphate + H+ + NADPH → L-glutamate 5-semialdehyde + NADP+ + Pi in the mitochondria. MAR03897 (EC 1.2.1.41), encoded by ALDH18A1. PMID 10736367, 8761662. Closed in the default model.
- acetyl-CoA + glutamate → CoA + H+ + N-acetyl-L-glutamate in the mitochondria. MAR08416, encoded by NAGS. Closed in the default model.
- arginine + H2O → ornithine + urea in the cytosol. MAR03816 (EC 3.5.3.1), encoded by ARG2 or ARG1. PMID 12055339, 3583682, 743206, 9144563.
- H+ + ornithine → CO2 + putrescine in the cytosol. MAR04212 (EC 4.1.1.17), encoded by ODC1. PMID 10623504, 15670771, 6853503, 8608396.
- putrescine + S-adenosylmethioninamine → 5-methylthioadenosine + H+ + spermidine in the cytosol. MAR04075 (EC 2.5.1.16), encoded by SRM. PMID 2730590, 3109311.
- 5-methylthioadenosine + Pi → adenine + methylthioribose-1p in the cytosol. MAR05384 (EC 2.4.2.28), encoded by MTAP. PMID 1903946, 415762, 5378381, 7732755.
- S-adenosylmethioninamine + spermidine → 5-methylthioadenosine + H+ + spermine in the cytosol. MAR04077 (EC 2.5.1.16, 2.5.1.22), encoded by SMS or SRM. PMID 2730590, 3109311.
- CoA + H+ + N1-acetylspermidine ⇌ acetyl-CoA + spermidine in the cytosol. MAR06938 (EC 2.3.1.57), encoded by SAT1 or SAT2. PMID 10978316.
- CoA + H+ + N8-acetylspermidine ⇌ acetyl-CoA + spermidine in the cytosol. MAR06940, no gene assigned.
- acetyl-CoA + putrescine → CoA + H+ + N-acetylputrescine in the cytosol. MAR08603 (EC 2.3.1.57), encoded by SAT1 or SAT2.
- H2O + N-acetylputrescine + O2 → H+ + H2O2 + N4-acetylaminobutanal + NH3 in the cytosol. MAR08604 (EC 1.4.3.4), encoded by AOC1 or MAOB or AOC3 or AOC2 or MAOA.
- H2O + N4-acetylaminobutanal + NAD+ → 4-acetamidobutanoate + 2 H+ + NADH in the cytosol. MAR08605 (EC 1.2.1.3), encoded by ALDH3A2 or ALDH2 or ALDH1B1 or ALDH9A1 or ALDH7A1.
- dehydrospermidine + H+ + NADH ⇌ NAD+ + spermidine in the cytosol. MAR06965 (EC 2.5.1.46), encoded by DHPS. PMID 9188485, 9188485, 9188485, 9188485.
- H2O + O2 + putrescine → 4-aminobutanal + H+ + H2O2 + NH3 in the cytosol. MAR08606 (EC 1.4.3.22), encoded by AOC1 or AOC2. Closed in the default model.
- H2O + N-acetylornithine ⇌ acetate + ornithine in the cytosol. MAR08425 (EC 3.5.1.14), encoded by ABHD14A-ACY1 or ACY1.
- arginine + H2O → citrulline + H+ + NH3 in the cytosol. MAR03832 (EC 3.5.3.6), no gene assigned. Closed in the default model.
- CO2 + H2O → H+ + HCO3- in the mitochondria. MAR03956 (EC 4.2.1.1), encoded by CA5B or CA5A.
- H+ + SAM → CO2 + S-adenosylmethioninamine in the cytosol. MAR04073 (EC 4.1.1.50), encoded by AMD1. PMID 1764068.
- arginine + H+ + NADPH + O2 → H2O + N-(omega)-hydroxyarginine + NADP+ in the cytosol. MAR04190 (EC 1.14.13.39), encoded by NOS2 or NOS1 or NOS3. PMID 11125020, 7515853. Closed in the default model.
- 2 N-(omega)-hydroxyarginine + NADPH + 2 O2 → 2 citrulline + H+ + 2 H2O + NADP+ + 2 NO in the cytosol. MAR03993 (EC 1.14.13.39), encoded by NOS2 or NOS1 or NOS3. Closed in the default model.
- arginine + H+ → agmatine + CO2 in the mitochondria. MAR04191 (EC 4.1.1.19), encoded by AZIN2. PMID 10800966, 14738999. Closed in the default model.
- agmatine + H2O → putrescine + urea in the mitochondria. MAR04424 (EC 3.5.3.11), encoded by AGMAT. PMID 11804860, 14648699. Closed in the default model.
- H+ + ornithine → CO2 + putrescine in the extracellular. MAR04422 (EC 4.1.1.17), encoded by ODC1. PMID 10623504, 15670771, 6853503, 8608396.
- H2O + O2 + putrescine → 4-aminobutanal + H+ + H2O2 + NH3 in the extracellular. MAR04423 (EC 1.4.3.10, 1.4.3.6), encoded by AOC1 or AOC3 or AOC2. PMID 12072962, 15795708, 17006978, 6403048. Closed in the default model.
- creatine + H+ + SAH ⇌ guanidinoacetate + SAM in the cytosol. MAR04583 (EC 2.1.1.2), encoded by GAMT. PMID 11165387, 12969151, 13192118, 15465786, 8547310.
- H2O + O2 + spermine → H+ + H2O2 + NH3 + spermine monoaldehyde in the extracellular. MAR06932 (EC 1.4.3.6, 1.4.3.21, 1.4.3.22), encoded by AOC1 or AOC3 or AOC2. PMID 7040832, 10047787. Closed in the default model.
- H2O + O2 + spermine monoaldehyde → H+ + H2O2 + NH3 + spermine dialdehyde in the extracellular. MAR06935 (EC 1.4.3.6, 1.4.3.21, 1.4.3.22), encoded by AOC1 or AOC3 or AOC2. PMID 10047787, 7040832. Closed in the default model.
- H2O + O2 + spermidine → H+ + H2O2 + NH3 + spermidine monoaldehyde 1 in the extracellular. MAR06942 (EC 1.4.3.6, 1.4.3.21, 1.4.3.22), encoded by AOC1 or AOC3 or AOC2. PMID 10047787, 7040832. Closed in the default model.
- H2O + O2 + spermidine monoaldehyde 1 → H+ + H2O2 + NH3 + spermidine dialdehyde in the extracellular. MAR06948 (EC 1.4.3.6, 1.4.3.21, 1.4.3.22), encoded by AOC1 or AOC3 or AOC2. PMID 7040832, 10047787. Closed in the default model.
- H2O + O2 + spermidine → H+ + H2O2 + NH3 + spermidine monoaldehyde 2 in the extracellular. MAR06945 (EC 1.4.3.6, 1.4.3.21, 1.4.3.22), encoded by AOC1 or AOC3 or AOC2. PMID 7040832, 10047787. Closed in the default model.
- H2O + O2 + spermidine monoaldehyde 2 → H+ + H2O2 + NH3 + spermidine dialdehyde in the extracellular. MAR06951 (EC 1.4.3.6, 1.4.3.21, 1.4.3.22), encoded by AOC1 or AOC3 or AOC2. PMID 10047787, 7040832. Closed in the default model.
- 1,3-diaminopropane + 1-pyrroline ⇌ dehydrospermidine in the cytosol. MAR06966 (EC 2.5.1.46), encoded by DHPS. PMID 9188485, 9188485, 9188485, 9188485.
- arginine + H2O → ornithine + urea in the mitochondria. MAR08426 (EC 3.5.3.1), encoded by ARG2 or ARG1. Closed in the default model.
- ADP + creatine-phosphate + H+ → ATP + creatine in the mitochondria. MAR08427 (EC 2.7.3.2), encoded by CKM or CKMT2 or CKB or CKMT1A or CKMT1B. Closed in the default model.
- creatine-phosphate → creatinine + Pi in the cytosol. MAR08431, no gene assigned.
- FAD + sarcosine + THF → 5,10-methylene-THF + FADH2 + glycine in the mitochondria. MAR08432 (EC 1.5.8.3), encoded by SARDH. Closed in the default model.
- 2,3-diketo-5-methylthiopentyl-1-phosphate + H2O + O2 → 4-methylthio-2-oxobutanoic acid + formate + 2 H+ + Pi in the cytosol. 2, 3-Diketo-5-Methylthio-1-Phosphopentane Degradation Reaction, no gene assigned. PMID 2543672. Closed in the default model.
- 4-methylthio-2-oxobutanoic acid + glutamine + 2 H+ → glutamate + methionine in the cytosol. MAR08607, no gene assigned.
- arginine + 2 NADPH + 2 O2 → citrulline + 2 H2O + 2 NADP+ + NO in the cytosol. L-Arginine, NADPH:Oxygen Oxidoreductase (Nitric-Oxide-Forming) (EC 1.14.13.39), encoded by NOS2 or NOS1 or NOS3. PMID 11125020, 7515853.
- 1-pyrroline-5-carboxylate + H+ + H2O → L-glutamate 5-semialdehyde in the cytosol. MAR03819 (EC 1.5.1.12), encoded by ALDH4A1. Closed in the default model.
- 1-pyrroline-5-carboxylate + 2 H+ + NADPH → NADP+ + proline in the cytosol. MAR03833 (EC 1.5.1.2), encoded by PYCR3 or PYCR2 or PYCR1 or LEFTY1. PMID 12514185, 2722838, 3768405, 6250440. Closed in the default model.
- AKG + O2 + proline → CO2 + succinate + trans-4-hydroxy-L-proline in the cytosol. MAR04776 (EC 1.14.11.2), encoded by P4HA2 or P4HA1 or P4HA3. Closed in the default model.
- NAD+ + trans-4-hydroxy-L-proline → 2 H+ + L-1-pyrroline-3-hydroxy-5-carboxylate + NADH in the cytosol. MAR04778 (EC 1.5.1.2), encoded by PYCR3 or PYCR2 or PYCR1 or LEFTY1. PMID 12514185, 3768405, 6250440, 675382. Closed in the default model.
- NADP+ + trans-4-hydroxy-L-proline → 2 H+ + L-1-pyrroline-3-hydroxy-5-carboxylate + NADPH in the cytosol. MAR04780 (EC 1.5.1.2), encoded by PYCR3 or PYCR2 or PYCR1 or LEFTY1. PMID 12514185, 3768405, 6250440, 675382. Closed in the default model.
- FAD + proline → 1-pyrroline-5-carboxylate + FADH2 + H+ in the cytosol. MAR08610 (EC 1.5.99.8), encoded by PRODH2. Closed in the default model.
- 1-pyrroline-5-carboxylate + 2 H+ + NADH → NAD+ + proline in the cytosol. MAR03835 (EC 1.5.1.2), encoded by PYCR3 or PYCR2 or PYCR1 or LEFTY1. PMID 12376638, 12514185, 16730026, 3768405, 6250440, 9003320. Closed in the default model.
- 1-pyrroline-5-carboxylate + 2 H+ + NADH → NAD+ + proline in the mitochondria. MAR03837 (EC 1.5.1.2), encoded by PYCR3 or PYCR2 or PYCR1 or LEFTY1. Closed in the default model.
- 1-pyrroline-5-carboxylate + H+ + ubiquinol ⇌ proline + ubiquinone in the mitochondria. MAR03838 (EC 1.5.99.8), encoded by PRODH or PRODH2. PMID 18506409.
- AKG + O2 + proline → CO2 + succinate + trans-4-hydroxy-L-proline in the mitochondria. MAR04777 (EC 1.14.11.2), encoded by P4HA2 or P4HA1 or P4HA3.
- NAD+ + trans-4-hydroxy-L-proline → 2 H+ + L-1-pyrroline-3-hydroxy-5-carboxylate + NADH in the mitochondria. MAR04779 (EC 1.5.1.2), encoded by PYCR3 or PYCR2 or PYCR1 or LEFTY1. PMID 12514185, 3768405, 6250440, 675382. Closed in the default model.
- 2 H2O + L-1-pyrroline-3-hydroxy-5-carboxylate + NAD+ → H+ + L-erythro-4-hydroxyglutamate + NADH in the mitochondria. MAR04784 (EC 1.5.1.12), encoded by ALDH4A1. PMID 1286669, 15535970, 2211729. Closed in the default model.
- AKG + L-erythro-4-hydroxyglutamate → 4-hydroxy-2-oxoglutarate + glutamate in the mitochondria. MAR04786 (EC 2.6.1.1, 2.6.1.23), encoded by GOT1 or GOT2. Closed in the default model.
- 4-hydroxy-2-oxoglutarate → glyoxalate + pyruvate in the mitochondria. MAR04787 (EC 4.1.3.16), encoded by HOGA1. Closed in the default model.
- 2 H+ + L-erythro-4-hydroxyglutamate + NADH → H2O + L-4-hydroxyglutamate semialdehyde + NAD+ in the mitochondria. MAR08097 (EC 1.5.1.12), encoded by ALDH4A1. Closed in the default model.
- L-erythro-4-hydroxyglutamate + OAA → 4-hydroxy-2-oxoglutarate + aspartate in the mitochondria. MAR08098 (EC 2.6.1.21), encoded by GOT2. Closed in the default model.
- 2 H2O + L-1-pyrroline-3-hydroxy-5-carboxylate + NADP+ → H+ + L-erythro-4-hydroxyglutamate + NADPH in the mitochondria. MAR04785 (EC 1.5.1.12), encoded by ALDH4A1. PMID 1286669, 2211729. Closed in the default model.
- H+ + H2O + L-1-pyrroline-3-hydroxy-5-carboxylate → L-4-hydroxyglutamate semialdehyde in the mitochondria. MAR08096 (EC 1.5.1.12), encoded by ALDH4A1. Closed in the default model.
- NADP+ + trans-4-hydroxy-L-proline → 2 H+ + L-1-pyrroline-3-hydroxy-5-carboxylate + NADPH in the mitochondria. MAR04781 (EC 1.5.1.2), encoded by PYCR3 or PYCR2 or PYCR1 or LEFTY1. PMID 12514185, 3768405, 6250440, 675382. Closed in the default model.
- FAD + proline → 1-pyrroline-5-carboxylate + FADH2 + H+ in the mitochondria. MAR08611 (EC 1.5.99.8), encoded by PRODH or PRODH2. Closed in the default model.
- 1-pyrroline-5-carboxylate + 2 H+ + NADPH → NADP+ + proline in the mitochondria. MAR08609 (EC 1.5.1.2), encoded by PYCR3 or PYCR2 or PYCR1 or LEFTY1. Closed in the default model.

Genes: ALDH4A1, OAT, OTC, ARG2, ARG1, PYCR3, PYCR2, PYCR1, LEFTY1, PRODH, PRODH2, ALDH18A1, CA5B, CA5A, NOS2, NOS1, NOS3, AMD1, SRM, SMS, AZIN2, ODC1, AOC1, AOC3, AOC2, AGMAT, GAMT, P4HA2, P4HA1, P4HA3, GOT1, GOT2, HOGA1, MTAP, SAT1, SAT2, DHPS, NAGS, ABHD14A-ACY1, ACY1, CKM, CKMT2, CKB, CKMT1A, CKMT1B, SARDH, MAOB, MAOA, ALDH3A2, ALDH2, ALDH1B1, ALDH9A1, ALDH7A1